De Novo Triacylglycerol Biosynthesis TG(i-19:0/i-21:0/18:0) (SMP0103646, PW104686)

Organism: Mus musculus
Category: Metabolic

Description:
A triglyceride (TG, triacylglycerol, TAG, or triacylglyceride) is an ester derived from glycerol and three fatty acids. Triglycerides are the main constituents of body fat in humans and other animals, as well as vegetable fat. They are also present in the blood to enable the bidirectional transference of adipose fat and blood glucose from the liver, and are a major component of human skin oils (Wikipedia). De novo biosynthesis of triglycerides is also known as the phosphatidic acid pathway, and it is mainly associated with the liver and adipose tissue. All membrane-localized enzymes are coloured dark green in the image. First, dihydroxyacetone phosphate (or glycerone phosphate) from glycolysis is used by the cytosolic enzyme glycerol-3-phosphate dehydrogenase [NAD(+)] to synthesize sn-glycerol 3-phosphate. Second, the mitochondrial outer membrane enzyme glycerol-3-phosphate acyltransferase esterifies an acyl-group to the sn-1 position of sn-glycerol 3-phosphate to form 1-acyl-sn-glycerol 3-phosphate (lysophosphatidic acid or LPA). The next three steps are localized to the endoplasmic reticulum membrane. The enzyme 1-acyl-sn-glycerol-3-phosphate acyltransferase converts LPA into phosphatidic acid (1,2-diacyl-sn-glycerol 3-phosphate) by esterifying an acyl-group to the sn-2 position of the glycerol backbone. Next, magnesium-dependent phosphatidate phosphatase catalyzes the conversion of phosphatidic acid into diacylglycerol. Last, the enzyme diacylglycerol O-acyltransferase synthesizes triacylglycerol from diacylglycerol and a fatty acyl-CoA.

Proteins:
Diacylglycerol O-acyltransferase 1 (Dgat1, Q9Z2A7); Glycerol-3-phosphate acyltransferase 1, mitochondrial (Gpam, Q61586); Phosphatidate phosphatase LPIN1 (Lpin1, Q91ZP3); 1-acyl-sn-glycerol-3-phosphate acyltransferase beta (Agpat2, Q8K3K7); Glycerol-3-phosphate dehydrogenase [NAD(+)], cytoplasmic (Gpd1, P13707)

Metabolites:
Coenzyme A; DG(i-19:0/i-21:0/0:0); Dihydroxyacetone phosphate; Glycerol 3-phosphate; Hydrogen Ion; Isoheneicosanoyl-CoA; Isononadecanoyl-CoA; LPA(i-19:0/0:0); NAD; NADH; PA(i-19:0/i-21:0); Phosphate; Stearoyl-CoA; TG(i-19:0/i-21:0/18:0); Water

Reactions and transport:
1. NADH + Dihydroxyacetone phosphate + Hydrogen Ion => NAD + Glycerol 3-phosphate; catalysed by Glycerol-3-phosphate dehydrogenase [NAD(+)], cytoplasmic (Gpd1)
2. Isononadecanoyl-CoA + Glycerol 3-phosphate => Coenzyme A + LPA(i-19:0/0:0); catalysed by Glycerol-3-phosphate acyltransferase 1, mitochondrial (Gpam)
3. Transport: LPA(i-19:0/0:0) [Mitochondrial Outer Membrane] => LPA(i-19:0/0:0) [Endoplasmic Reticulum Membrane]
4. LPA(i-19:0/0:0) + Isoheneicosanoyl-CoA => Coenzyme A + PA(i-19:0/i-21:0); catalysed by 1-acyl-sn-glycerol-3-phosphate acyltransferase beta (Agpat2)
5. PA(i-19:0/i-21:0) + Water => DG(i-19:0/i-21:0/0:0) + Phosphate; catalysed by Phosphatidate phosphatase LPIN1 (Lpin1)
6. DG(i-19:0/i-21:0/0:0) + Stearoyl-CoA => Coenzyme A + TG(i-19:0/i-21:0/18:0); catalysed by Diacylglycerol O-acyltransferase 1 (Dgat1)

Linked pathways:
Glycolysis via Dihydroxyacetone phosphate